Quorum sensing - Stenotrophomonas sp. MYb57
KEGG pathway stem02024
Organism: Stenotrophomonas sp. MYb57 (Prokaryotes > Bacteria > other Gammaproteobacteria > Stenotrophomonas)
Derived from the reference map by orthology, which does not show that the pathway is active here.
Class: Cellular Processes > Cellular community - prokaryotes

[Interactions and regulation (reference wiring, genes placed by orthology)]
  Key: -> activation, -| inhibition, => induced expression, =| repressed expression, --- binding, -+- dissociation, ..> indirect effect, -/- lost interaction, ... state change.
  CLM74_10255 [ACSL] is linked to CLM74_10245 [rpfC]/CLM74_20500 [rpfC] via cis-11-Methyl-2-dodecenoic acid
  CLM74_10245 [rpfC]/CLM74_20500 [rpfC] -> CLM74_10240 [rpfG] (phosphorylation)
  CLM74_10250 [rpfF] is linked to CLM74_10245 [rpfC]/CLM74_20500 [rpfC] via cis-11-Methyl-2-dodecenoic acid
  CLM74_19480 [crp] => CLM74_06950 [zur]

[Genes]
  CLM74_08350: RNA chaperone Hfq [K03666]
  CLM74_19515: anthranilate synthase component I [K01657; EC 4.1.3.27]
  CLM74_19505: type 1 glutamine amidotransferase [K01658; EC 4.1.3.27]
  CLM74_04205: 3-deoxy-7-phosphoheptulonate synthase class II [K01626; EC 2.5.1.54]
  CLM74_19000: 3-deoxy-7-phosphoheptulonate synthase [K01626; EC 2.5.1.54]
  CLM74_01560: DNA-binding response regulator [K07667]
  CLM74_08870: LuxR family transcriptional regulator [K18098]
  CLM74_10250: enoyl-CoA hydratase [K13816]
  CLM74_10255: long-chain-fatty-acid--CoA ligase [K01897; EC 6.2.1.3]
  CLM74_10245: hybrid sensor histidine kinase/response regulator [K10715; EC 2.7.13.3]
  CLM74_20500: hybrid sensor histidine kinase/response regulator [K10715; EC 2.7.13.3]
  CLM74_10240: two-component system response regulator [K13815]
  CLM74_19480: cAMP-activated global transcriptional regulator CRP [K10914]
  CLM74_06950: Fur family transcriptional regulator [K09823]
  CLM74_18815: GTP cyclohydrolase [K01497; EC 3.5.4.25]
  ribD (CLM74_03150): riboflavin biosynthesis protein RibD [K11752; EC 3.5.4.26, 1.1.1.193]
  CLM74_07340: multidrug RND transporter [K18139]
  CLM74_07395: transporter [K18139]
  CLM74_18220: transporter [K18139]
  CLM74_21290: membrane protein insertase YidC [K03217]
  CLM74_02975: protease [K14645; EC 3.4.21.-]
  CLM74_03840: peptidase S8 [K14645; EC 3.4.21.-]
  CLM74_04000: preprotein translocase subunit SecE [K03073]
  CLM74_15015: preprotein translocase subunit SecG [K03075]
  CLM74_04165: preprotein translocase subunit SecY [K03076]
  CLM74_09055: preprotein translocase subunit YajC [K03210]
  CLM74_03400: preprotein translocase subunit SecA [K03070; EC 7.4.2.8]
  CLM74_08720: signal recognition particle-docking protein FtsY [K03110]
  CLM74_00715: protein-export chaperone SecB [K03071]
  CLM74_06240: signal recognition particle protein [K03106; EC 3.6.5.4]
  CLM74_08435: phospholipase C, phosphocholine-specific [K01114; EC 3.1.4.3]
